One subsystem of Lactobacillus plantarum strain BDGP2 (Tjmoutinho/Lactobacillus), a genome-scale metabolic model of Lactiplantibacillus plantarum: 4 reactions and 6 genes.
The model file names no subsystems; reactions are grouped by the subsystem or pathway that their identifiers have in BiGG, VMH, KEGG or MetaCyc, so a group may be only a fragment of its pathway.

- Palmitoyl-CoA + Retinol <-> CoA + Retinol palmitate in the cytosol. Palmitoyl-CoA:retinol O-acyltransferase (EC 2.3.1.76), encoded by 1590_._549_._peg_._3429.
- Retinol + Acyl-CoA <-> CoA + H+ + Retinyl ester in the cytosol. Acyl-CoA:retinol O-acyltransferase (EC 2.3.1.76), encoded by 1590_._549_._peg_._3429.
- NAD + Retinol <-> NADH + H+ + Retinal in the cytosol. Retinol:NAD+ oxidoreductase (EC 1.1.1.1, 1.1.1.105), encoded by 1590_._549_._peg_._1971 or 1590_._549_._peg_._2132 or 1590_._549_._peg_._2655 or 1590_._549_._peg_._2992 or 1590_._549_._peg_._993.
- Palmitoyl-CoA + 11-cis-Retinol <-> CoA + 11-cis-Retinyl palmitate in the cytosol. Palmitoyl-CoA:retinol O-acyltransferase (EC 2.3.1.76), encoded by 1590_._549_._peg_._3429.

Subsystem: Retinol metabolism